One subsystem of Lactobacillus crispatus ST1 (Tjmoutinho/Lactobacillus), a genome-scale metabolic model of Lactobacillus crispatus ST1: 3 reactions and 2 genes.
The model file names no subsystems; reactions are grouped by the subsystem or pathway that their identifiers have in BiGG, VMH, KEGG or MetaCyc, so a group may be only a fragment of its pathway.

reaction | equation | compartment | EC | gene rule | PMID
trans-3-Chloro-2-propene-1-ol:NAD+ oxidoreductase | NAD + trans-3-Chloro-2-propene-1-ol ⇌ NADH + H+ + 3-Chloroallyl aldehyde | cytosol | 1.1.1.1 | 748671_._3_._peg_._445 | -
cis-3-Chloro-2-propene-1-ol:NAD+ oxidoreductase | NAD + cis-3-Chloro-2-propene-1-ol ⇌ NADH + H+ + cis-3-Chloroallyl aldehyde | cytosol | 1.1.1.1 | 748671_._3_._peg_._445 | -
dichloromethane chloride-lyase (adding H2O; chloride-hydrolysing; formaldehyde-forming) | H2O + Dichloromethane ⇌ Formaldehyde + 2 H+ + 2 Cl- | cytosol | 4.5.1.3 | 748671_._3_._peg_._635 | -

Subsystem: Chloroalkane and chloroalkene degradation